Cardiolipin Biosynthesis CL(12:0/21:0/i-24:0/i-24:0) (SMP0265985)

Organism: Mus musculus
Category: Metabolite Pathway / Metabolic

Summary:
Cardiolipin (CL) is an important component of the inner mitochondrial membrane where it constitutes about 20% of the total lipid composition. It is essential for the optimal function of numerous enzymes that are involved in mitochondrial energy metabolism (Wikipedia). Cardiolipin biosynthesis occurs mainly in the mitochondria, but there also exists an alternative synthesis route for CDP-diacylglycerol that takes place in the endoplasmic reticulum. This second route may supplement this pathway. All membrane-localized enzymes are coloured dark green in the image. First, dihydroxyacetone phosphate (or glycerone phosphate) from glycolysis is used by the cytosolic enzyme glycerol-3-phosphate dehydrogenase [NAD(+)] to synthesize sn-glycerol 3-phosphate. Second, the mitochondrial outer membrane enzyme glycerol-3-phosphate acyltransferase esterifies an acyl-group to the sn-1 position of sn-glycerol 3-phosphate to form 1-acyl-sn-glycerol 3-phosphate (lysophosphatidic acid or LPA). Third, the enzyme 1-acyl-sn-glycerol-3-phosphate acyltransferase converts LPA into phosphatidic acid (PA or 1,2-diacyl-sn-glycerol 3-phosphate) by esterifying an acyl-group to the sn-2 position of the glycerol backbone. PA is then transferred to the inner mitochondrial membrane to continue cardiolipin synthesis. Fourth, magnesium-dependent phosphatidate cytidylyltransferase catalyzes the conversion of PA into CDP-diacylglycerol. Fifth, CDP-diacylglycerol--glycerol-3-phosphate 3-phosphatidyltransferase synthesizes phosphatidylglycerophosphate (PGP). Sixth, phosphatidylglycerophosphatase and protein-tyrosine phosphatase dephosphorylates PGP to form phosphatidylglycerol (PG). Last, cardiolipin synthase catalyzes the synthesis of cardiolipin by transferring a phosphatidyl group from a second CDP-diacylglycerol to PG. It requires a divalent metal cation cofactor.

References:
PMID 3027100, PMID 3755721, PMID 3015943, PMID 1721057, PMID 16682971, PMID 16141072